A KEGG organism pathway
Organism: Lactobacillus johnsonii N6.2 (Prokaryotes > Bacteria > Bacilli > Lactobacillus)
Derived from the reference map by orthology, which does not show that the pathway is active here.

Reactions
- 3-Oxohexanoyl-CoA <=> Butanoyl-CoA + Acetyl-CoA. Acetyl-CoA + Butanoyl-CoA <=> CoA + 3-Oxohexanoyl-CoA (R01177, EC 2.3.1.9). Catalysed by acetyl-CoA C-acetyltransferase: T285_06785.
- Acetoacetyl-CoA <=> Acetyl-CoA. 2 Acetyl-CoA <=> CoA + Acetoacetyl-CoA (R00238, EC 2.3.1.9). Catalysed by acetyl-CoA C-acetyltransferase: T285_06785.
- Primary alcohol <=> Aldehyde. Primary alcohol + NAD+ <=> Aldehyde + NADH + H+ (R00623, EC 1.1.1.1). Catalysed by acetaldehyde dehydrogenase / alcohol dehydrogenase: T285_07615.

This pathway is Fatty acid degradation - Lactobacillus johnsonii N6.2.
KEGG pathway ljn00071
Class: Metabolism > Lipid metabolism
